Pantothenate and CoA biosynthesis in Mus musculus
Subsystem of Path2Models BMID000000141688, a genome-scale metabolic model of Mus musculus. It holds 17 reactions and 34 genes.
The model assigns no subsystems; reactions are grouped by the KEGG pathway of their KEGG reaction, so a group may be only a fragment of its pathway. Arrows are two-way because the pipeline did not curate directions.

1. 5,6-Dihydrouracil:NADP+ oxidoreductase, EC 1.3.1.1, 1.3.1.2
   H(+) + uracil + NADPH <-> NADP(+) + 5,6-dihydrouracil  (intracellular)
   Genes: Dpyd or MetaCyc_MGI_2139667_MONOMER

2. 5,6-Dihydrouracil amidohydrolase, EC 3.5.2.2
   H2O + 5,6-dihydrouracil <-> H(+) + N-carbamoyl-beta-alaninate  (intracellular)
   Genes: Dpys or MetaCyc_MGI_1928679_MONOMER

3. N-Carbamoyl-beta-alanine amidohydrolase, EC 3.5.1.6
   2 H(+) + H2O + N-carbamoyl-beta-alaninate <-> CO(2) + beta-alanine zwitterion + NH4(+)  (intracellular)
   Genes: Upb1 or MetaCyc_MGI_97522_MONOMER or MetaCyc_MGI_2143535_MONOMER

4. L-aspartate 1-carboxy-lyase (beta-alanine-forming), EC 4.1.1.11, 4.1.1.15
   H(+) + L-aspartate(1-) <-> CO(2) + beta-alanine zwitterion  (intracellular)
   Genes: Gad1 or Gad2

5. N-[(R)-4'-Phosphopantothenoyl]-L-cysteine carboxy-lyase, EC 4.1.1.36
   H(+) + N-[(R)-4-phosphonatopantothenoyl]-L-cysteinate <-> CO(2) + D-pantetheine 4'-phosphate  (intracellular)
   Genes: Ppcdc or MetaCyc_MGI_1914062_MONOMER or MetaCyc_MONOMER3DJ_561

6. Dephospho-CoA nucleotidohydrolase, EC 3.6.1.9
   H2O + 3'-dephospho-CoA(2-) <-> 2 H(+) + AMP + D-pantetheine 4'-phosphate  (intracellular)
   Genes: Enpp1 or Enpp3 or Coasy

7. ATP:pantothenate 4'-phosphotransferase, EC 2.7.1.33, 2.7.1.34
   H(+) + D-pantetheine 4'-phosphate + ADP <-> pantetheine + ATP  (intracellular)
   Genes: Pank3 or Pank4 or Pank2 or Pank1

8. (R)-pantetheine amidohydrolase, EC 3.5.1.92
   pantetheine + H2O <-> cysteaminium + (R)-pantothenate  (intracellular)
   Genes: Vnn1 or MetaCyc_MGI_108395_MONOMER

9. ATP:pantothenate 4'-phosphotransferase, EC 2.7.1.33
   H(+) + (R)-4'-phosphopantothenate + ADP <-> ATP + (R)-pantothenate  (intracellular)
   Genes: Pank3 or Pank4 or Pank2 or Pank1 or MetaCyc_MGI_1921700_MONOMER or MetaCyc_MGI_1922985_MONOMER or MetaCyc_MGI_2387464_MONOMER or MetaCyc_MGI_2387466_MONOMER

10. ATP:pantetheine-4'-phosphate adenylyltransferase, EC 2.7.7.3
   H(+) + ATP + D-pantetheine 4'-phosphate <-> diphosphate(3-) + 3'-dephospho-CoA(2-)  (intracellular)
   Genes: Coasy or Enpp1 or Enpp3 or MetaCyc_MGI_1918993_MONOMER

11. ATP:dephospho-CoA 3'-phosphotransferase, EC 2.7.1.24
   H(+) + CoA + ADP <-> ATP + 3'-dephospho-CoA(2-)  (intracellular)
   Genes: Coasy or MetaCyc_MGI_1918993_MONOMER or MetaCyc_MGI_1915337_MONOMER

12. (R)-4'-Phosphopantothenate:L-cysteine ligase, EC 6.3.2.5
   H(+) + diphosphate(3-) + AMP + N-[(R)-4-phosphonatopantothenoyl]-L-cysteinate <-> ATP + (R)-4'-phosphopantothenate + L-cysteine zwitterion  (intracellular)
   Genes: Ppcs

13. (R)-4'-Phosphopantothenate:L-cysteine ligase, EC 6.3.2.5
   (R)-4'-phosphopantothenate + L-cysteine zwitterion + CTP(3-) <-> H(+) + diphosphate(3-) + CMP + N-[(R)-4-phosphonatopantothenoyl]-L-cysteinate  (intracellular)
   Genes: Ppcs or MetaCyc_MGI_1915237_MONOMER

14. ATP:pantothenate 4'-phosphotransferase, EC 2.7.1.33
   H(+) + N-[(R)-4-phosphonatopantothenoyl]-L-cysteinate + ADP <-> ATP + N-[(R)-pantothenoyl]-L-cysteinate  (intracellular)
   Genes: Pank3 or Pank4 or Pank2 or Pank1

15. 5,6-Dihydrouracil:NAD+ oxidoreductase, EC 1.3.1.1
   H(+) + NADH(2-) + uracil <-> 5,6-dihydrouracil + NAD(+)  (intracellular)
   Genes: Dpyd

16. L-Valine:2-oxoglutarate aminotransferase, EC 2.6.1.42, 2.6.1.6
   3-methyl-2-oxobutanoate + L-glutamate <-> L-valine zwitterion + 2-oxoglutarate  (intracellular)
   Genes: Bcat1 or Bcat2 or MetaCyc_MGI_1276534_MONOMER or MetaCyc_MGI_104861_MONOMER

17. CoA:apo-[acyl-carrier-protein] pantetheinephosphotransferase, EC 2.7.8.-, 2.7.8.7
   CoA + apo-[acyl-carrier protein] <-> adenosine 3',5'-bisphosphate + holo-[acyl-carrier protein]  (intracellular)
   Genes: Aasdhppt

Genes: Dpyd, MetaCyc_MGI_2139667_MONOMER, Dpys, MetaCyc_MGI_1928679_MONOMER, Upb1, MetaCyc_MGI_97522_MONOMER, MetaCyc_MGI_2143535_MONOMER, Bcat1, Bcat2, MetaCyc_MGI_1276534_MONOMER, MetaCyc_MGI_104861_MONOMER, Gad1, Gad2, Coasy, MetaCyc_MGI_1918993_MONOMER, MetaCyc_MGI_1915337_MONOMER, Enpp1, Enpp3, Pank3, Pank4, Pank2, Pank1, Ppcdc, MetaCyc_MGI_1914062_MONOMER, MetaCyc_MONOMER3DJ_561, Ppcs, MetaCyc_MGI_1915237_MONOMER, MetaCyc_MGI_1921700_MONOMER, MetaCyc_MGI_1922985_MONOMER, MetaCyc_MGI_2387464_MONOMER, MetaCyc_MGI_2387466_MONOMER, Vnn1, MetaCyc_MGI_108395_MONOMER, Aasdhppt